KBase model GCF_000143845.1: Reactions with no subsystem (part 2 of 2)
Organism: Olsenella uli DSM 7084
181 reactions and 144 genes.

84. anteisopentadecanoyl-lipoteichoic acid synthesis (n=24), unlinked, D-alanine substituted (rxn10323_c0)
   24 ATP + 24 D-Alanine + Anteisopentadecanoyllipoteichoic acid (n=24), linked, unsubstituted => 24 PPi + 24 AMP + 47 H+ + Anteisopentadecanoyllipoteichoic acid (n=24), linked, D-alanine substituted  (cytosol)
   Genes: dltD

85. isoheptadecanoyl-lipoteichoic acid synthesis (n=24), linked, N-acetylglucosamine substituted (rxn10310_c0), EC 2.7.8.-
   24 UDP-N-acetylglucosamine + Isoheptadecanoyllipoteichoic acid (n=24), linked, unsubstituted <=> 24 UDP + Isoheptadecanoyllipoteichoic acid (n=24), linked, N-acetyl-D-glucosamine  (cytosol)
   Genes: OLSU_RS03685

86. FACOAL140(ISO) (rxn05247_c0), EC 6.2.1.3
   ATP + CoA + fa1 => PPi + AMP + fa1coa  (cytosol)
   Genes: OLSU_RS02515

87. isotetradecanoyl-glycerol-3-phosphate O-acyltransferase (rxn10207_c0), EC 2.3.1.15
   Glycerol-3-phosphate + fa1coa => CoA + 1-isotetradecanoyl-sn-glycerol 3-phosphate  (cytosol)
   Genes: plsX and OLSU_RS04600 and OLSU_RS02125

88. beta-glucosidase (methyl-alpha-D-glucoside) (rxn09978_c0), EC 3.2.1.21
   H2O + alpha-Methyl-D-glucoside <=> D-Glucose + Methanol  (cytosol)
   Genes: OLSU_RS08630 and OLSU_RS00325 and OLSU_RS08640 and OLSU_RS08635 and OLSU_RS08625

89. beta-glucosidase (rxn09979_c0), EC 3.2.1.21
   H2O + beta-Methylglucoside <=> D-Glucose + Methanol  (cytosol)
   Genes: OLSU_RS08630 and OLSU_RS00325 and OLSU_RS08640 and OLSU_RS08635 and OLSU_RS08625

90. glycerol-3-phosphate: acyl-coa acyltransferase (16:0) (rxn10202_c0), EC 2.3.1.15
   H+ + Glycerol-3-phosphate + Palmitoyl-CoA => CoA + 1-hexadecanoyl-sn-glycerol 3-phosphate  (cytosol)
   Genes: plsX and OLSU_RS04600 and OLSU_RS02125

91. D-alanine-poly(phosphoribitol) ligase (rxn10191_c0), EC 6.1.1.13
   45 ATP + 45 D-Alanine + Prenol-45n teichoic acid => 45 PPi + 45 AMP + 90 H+ + Prenol-45n teichoic acid-alanine substituted  (cytosol)
   Genes: dltB and OLSU_RS06080 and dltD and dltC

92. FACOAL170(ISO) (rxn05252_c0), EC 6.2.1.3
   ATP + CoA + fa11 => PPi + AMP + fa11coa  (cytosol)
   Genes: OLSU_RS02515

93. isoheptadecanoyl-glycerol-3-phosphate O-acyltransferase (rxn10205_c0), EC 2.3.1.15
   Glycerol-3-phosphate + fa11coa => CoA + 1-isoheptadecanoyl-sn-glycerol 3-phosphate  (cytosol)
   Genes: plsX and OLSU_RS04600 and OLSU_RS02125

94. isoheptadecanoyl-1-acylglycerol-3-phosphate O-acyltransferase (rxn10214_c0), EC 2.3.1.51
   fa11coa + 1-isoheptadecanoyl-sn-glycerol 3-phosphate => CoA + H+ + 1,2-diisoheptadecanoyl-sn-glycerol 3-phosphate  (cytosol)

95. stearoyl-lipoteichoic acid synthesis (n=24), linked, N-acetylglucosamine substituted (rxn10309_c0), EC 2.7.8.-
   24 UDP-N-acetylglucosamine + Stearoyllipoteichoic acid (n=24), linked, unsubstituted <=> 24 UDP + Stearoyllipoteichoic acid (n=24), linked, N-acetyl-D-glucosamine  (cytosol)
   Genes: OLSU_RS03685

96. FACOAL150(ISO) (rxn05249_c0), EC 6.2.1.3
   ATP + CoA + fa3 => PPi + AMP + fa3coa  (cytosol)
   Genes: OLSU_RS02515

97. isopentadecanoyl-glycerol-3-phosphate O-acyltransferase (rxn10208_c0), EC 2.3.1.15
   Glycerol-3-phosphate + fa3coa => CoA + 1-isopentadecanoyl-sn-glycerol 3-phosphate  (cytosol)
   Genes: plsX and OLSU_RS04600 and OLSU_RS02125

98. isoheptadecanoyl-lipoteichoic acid synthesis (n=24), unlinked, D-alanine substituted (rxn10319_c0)
   24 ATP + 24 D-Alanine + Isoheptadecanoyllipoteichoic acid (n=24), linked, unsubstituted => 24 PPi + 24 AMP + 48 H+ + Isoheptadecanoyllipoteichoic acid (n=24), linked, D-alanine substituted  (cytosol)
   Genes: dltD

99. isohexadecanoyl-lipoteichoic acid synthesis (n=24), linked, N-acetylglucosamine substituted (rxn10315_c0), EC 2.7.8.-
   24 UDP-N-acetylglucosamine + Isohexadecanoyllipoteichoic acid (n=24), linked, unsubstituted <=> 24 UDP + Isohexadecanoyllipoteichoic acid (n=24), linked, N-acetyl-D-glucosamine  (cytosol)
   Genes: OLSU_RS03685

100. 6-methyl-3-oxo-heptanoyl-ACP:NADP+ oxidoreductase (rxn05414_c0), EC 1.1.1.0
   NADPH + H+ + 6-methyl-3-oxo-heptanoyl-ACP <=> NADP + 6-methyl-3-hydroxy-heptanoyl-ACP  (cytosol)
   Genes: OLSU_RS05115 and OLSU_RS07075 and OLSU_RS00910

101. 6-phospho-beta-D-glucosyl-(1->4)-D-glucose 6-phosphoglucohydrolase (rxn00608_c0), EC 3.2.1.86
   H2O + cellobiose 6-phoshate => D-Glucose + D-glucose-6-phosphate  (cytosol)
   Genes: OLSU_RS03375
   KEGG R00839

102. 1,4-alpha-glucan-branching enzyme (rxn05740_c0)
   Phosphate + Glycogen <=> Glucose-1-phosphate + glycogen(n-1)  (cytosol)
   Genes: OLSU_RS02420 and OLSU_RS08550

103. rxn04133 (rxn04133_c0)
   H2O + 5-Hydroxyisourate => CO2 + H+ + Allantoin  (cytosol)
   KEGG R06064

104. hydrogen peroxide reductase (thioredoxin) (rxn09296_c0), EC 1.11.1.-
   H2O2 + trdrd => 2 H2O + trdox  (cytosol)
   Genes: trxA

105. myristoyl-lipoteichoic acid synthesis (n=24), linked, N-acetylglucosamine substituted (rxn10308_c0), EC 2.7.8.-
   24 UDP-N-acetylglucosamine + Myristoyllipoteichoic acid (n=24), linked, unsubstituted <=> 24 UDP + Myristoyllipoteichoic acid (n=24), linked, N-acetyl-D-glucosamine  (cytosol)
   Genes: OLSU_RS03685

106. Cystathionine L-homocysteine-lyase (deaminating) (rxn00950_c0), EC 4.4.1.8
   H2O + Cystathionine => NH3 + Pyruvate + Homocysteine  (cytosol)
   Genes: OLSU_RS04700
   KEGG R01285

107. isotetradecanoyl-Diacylglycerol kinase (rxn10255_c0), EC 2.7.1.107
   ATP + 1,2-Diisotetradecanoyl-sn-glycerol <=> ADP + 1,2-diisotetradecanoyl-sn-glycerol 3-phosphate  (cytosol)
   Genes: OLSU_RS04865

108. isotetradecanoyl-phosphatidate cytidylyltransferase (rxn10222_c0), EC 2.7.7.41
   CTP + 1,2-diisotetradecanoyl-sn-glycerol 3-phosphate <=> PPi + H+ + CDP-1,2-diisotetradecanoylglycerol  (cytosol)
   Genes: OLSU_RS04490

109. isotetradecanoyl-CDPdiacylglycerol:sn-glycerol-3-phosphate 3-phosphatidyltransferase (rxn10261_c0), EC 2.7.8.5
   Glycerol-3-phosphate + CDP-1,2-diisotetradecanoylglycerol <=> CMP + Diisotetradecanoylphosphatidylglycerophosphate  (cytosol)
   Genes: pgsA and OLSU_RS04685

110. 12-methyl-3-oxo-tridecanoyl-ACP:NADP+ oxidoreductase (rxn05426_c0), EC 1.1.1.0
   NADPH + H+ + 12-methyl-3-oxo-tridecanoyl-ACP <=> NADP + 12-methyl-3-hydroxy-tridecanoyl-ACP  (cytosol)
   Genes: OLSU_RS05115 and OLSU_RS07075 and OLSU_RS00910

111. isotetradecanoyl-lipoteichoic acid synthesis (n=24), linked, N-acetylglucosamine substituted (rxn10312_c0), EC 2.7.8.-
   24 UDP-N-acetylglucosamine + Isotetradecanoyllipoteichoic acid (n=24), linked, unsubstituted <=> 24 UDP + Isotetradecanoyllipoteichoic acid (n=24), linked, N-acetyl-D-glucosamine  (cytosol)
   Genes: OLSU_RS03685

112. anteisoheptadecanoyl-lipoteichoic acid synthesis (n=24), unlinked, D-alanine substituted (rxn10320_c0)
   24 ATP + 24 D-Alanine + Anteisoheptadecanoyllipoteichoic acid (n=24), linked, unsubstituted => 24 PPi + 24 AMP + 48 H+ + Anteisoheptadecanoyllipoteichoic acid (n=24), linked, D-alanine substituted  (cytosol)
   Genes: dltD

113. stearoyl-lipoteichoic acid synthesis (n=24), unlinked, D-alanine substituted (rxn10318_c0)
   24 ATP + 24 D-Alanine + Stearoyllipoteichoic acid (n=24), linked, unsubstituted => 24 PPi + 24 AMP + 48 H+ + Stearoyllipoteichoic acid (n=24), linked, D-alanine substituted  (cytosol)
   Genes: dltD

114. 4-hydroxy-benzyl-alcohol dehydrogenase (rxn12239_c0)
   NAD + 4-Hydroxy-benzylalcohol => NADH + H+ + p-Hydroxybenzaldehyde  (cytosol)

115. (3R)-3-Hydroxypalmitoyl-[acyl-carrier-protein] hydro-lyase (rxn13846_c0)
   H2O + Tetradecenoyl-ACP => HMA  (cytosol)

116. 2-octaprenylphenol hydroxylase (rxn12225_c0)
   O2 + 2 2-Octaprenylphenol => 2 2-Octaprenyl-6-hydroxyphenol  (cytosol)

117. stearoyl-cardiolipin synthase (rxn10336_c0)
   2 Phosphatidylglycerol dioctadecanoyl => Glycerol + Stearoylcardiolipin (B. subtilis)  (cytosol)

118. Adenosine 3',5'-bisphosphate 3'-phosphohydrolase (rxn00137_c0), EC 3.1.3.7
   H2O + Adenosine 3-5-bisphosphate => Phosphate + AMP  (cytosol)
   KEGG R00188

119. 4-amino-5-hydroxymethyl-2-methylpyrimidine synthetase (rxn09997_c0)
   H2O + AIR => 0.5 O2 + Phosphate + H+ + Glycolaldehyde + Toxopyrimidine  (cytosol)

120. Ethanolamine:oxygen oxidoreductase (deaminating) (rxn01072_c0), EC 1.4.3.8
   NH3 + H2O2 + Glycolaldehyde => H2O + O2 + Aminoethanol  (cytosol)
   KEGG R01469

121. menaquinone biosynthesis protein-related (rxn04675_c0), EC 2.5.1.64, 4.1.1.71, 4.1.3.-
   2-Oxoglutarate + H+ + Isochorismate => CO2 + Pyruvate + SHCHC  (cytosol)

122. (S)-2-methylbutanoyl-CoA:oxygen 2,3-oxidoreductase (rxn02268_c0), EC 1.3.99.2
   2 H2O + 2 Tiglyl-CoA => O2 + 2 2-Methylbutyryl-CoA  (cytosol)

123. 2-methylbutanoyl-CoA:[acyl-carrier-protein] transferase (rxn05358_c0), EC 2.3.1.0
   2-Methylbutyryl-CoA + ACP => CoA + H+ + 2-methylbutyryl-ACP  (cytosol)

124. 4-methyl-3-oxo-hexanoyl-ACP:malonyl-[acyl-carrier-protein] C-acyltransferase (decarboxylating) (rxn05359_c0), EC 2.3.1.0
   Malonyl-acyl-carrierprotein- + 2-methylbutyryl-ACP => CO2 + ACP + 4-methyl-3-oxo-hexanoyl-ACP  (cytosol)

125. 3-methylbutanoyl-CoA:[acyl-carrier-protein] transferase (rxn05383_c0), EC 2.3.1.0
   Isovaleryl-CoA + ACP => CoA + H+ + isovaleryl-ACP  (cytosol)

126. 3-methylbutanoyl-ACP:malonyl-[acyl-carrier-protein] C-acyltransferase (decarboxylating) (rxn05384_c0), EC 2.3.1.0
   Malonyl-acyl-carrierprotein- + isovaleryl-ACP => CO2 + ACP + 5-methyl-3-oxo-hexanoyl-ACP  (cytosol)

127. [Acyl-carrier-protein] acetyltransferase (rxn05457_c0)
   Myristoyl-CoA + ACP => CoA + Myristoyl-ACP  (cytosol)

128. 5-methyl-3-oxo-hexanoyl-ACP:NADP+ oxidoreductase (rxn05385_c0), EC 1.1.1.0
   NADPH + H+ + 5-methyl-3-oxo-hexanoyl-ACP <=> NADP + 5-methyl-3-hydroxy-hexanoyl-ACP  (cytosol)
   Genes: OLSU_RS05115 and OLSU_RS07075 and OLSU_RS00910

129. 5-methyl-3-hydroxy-hexanoyl-ACP hydro-lyase (rxn05386_c0), EC 4.2.1.0
   5-methyl-3-hydroxy-hexanoyl-ACP => H2O + 5-methyl-trans-hex-2-enoyl-ACP  (cytosol)

130. 5-methyl-trans-hex-2-enoyl-ACP:NAD+ oxidoreductase (A-specific) (rxn05439_c0), EC 1.3.1.0
   NADH + H+ + 5-methyl-trans-hex-2-enoyl-ACP => NAD + 5-methyl-hexanoyl-ACP  (cytosol)

131. 5-methyl-hexanoyl-ACP:malonyl-[acyl-carrier-protein] C-acyltransferase (decarboxylating) (rxn05388_c0), EC 2.3.1.0
   Malonyl-acyl-carrierprotein- + 5-methyl-hexanoyl-ACP => CO2 + ACP + 7-methyl-3-oxo-octanoyl-ACP  (cytosol)

132. 7-methyl-3-oxo-octanoyl-ACP:NADP+ oxidoreductase (rxn05389_c0), EC 1.1.1.0
   NADPH + H+ + 7-methyl-3-oxo-octanoyl-ACP <=> NADP + 7-methyl-3-hydroxy-octanoyl-ACP  (cytosol)
   Genes: OLSU_RS05115 and OLSU_RS07075 and OLSU_RS00910

133. 7-methyl-3-hydroxy-octanoyl-ACP hydro-lyase (rxn05390_c0), EC 4.2.1.0
   7-methyl-3-hydroxy-octanoyl-ACP => H2O + 7-methyl-trans-oct-2-enoyl-ACP  (cytosol)

134. 7-methyl-trans-oct-2-enoyl-ACP:NAD+ oxidoreductase (A-specific) (rxn05440_c0), EC 1.3.1.0
   NADH + H+ + 7-methyl-trans-oct-2-enoyl-ACP => NAD + 7-methyl-octanoyl-ACP  (cytosol)

135. 7-methyl-octanoyl-ACP:malonyl-[acyl-carrier-protein] C-acyltransferase (decarboxylating) (rxn05392_c0), EC 2.3.1.0
   Malonyl-acyl-carrierprotein- + 7-methyl-octanoyl-ACP => CO2 + ACP + 9-methyl-3-oxo-decanoyl-ACP  (cytosol)

136. 9-methyl-3-oxo-decanoyl-ACP:NADP+ oxidoreductase (rxn05393_c0), EC 1.1.1.0
   NADPH + H+ + 9-methyl-3-oxo-decanoyl-ACP <=> NADP + 9-methyl-3-hydroxy-decanoyl-ACP  (cytosol)
   Genes: OLSU_RS05115 and OLSU_RS07075 and OLSU_RS00910

137. 9-methyl-3-hydroxy-decanoyl-ACP hydro-lyase (rxn05394_c0), EC 4.2.1.0
   9-methyl-3-hydroxy-decanoyl-ACP => H2O + 9-methyl-trans-dec-2-enoyl-ACP  (cytosol)

138. 9-methyl-trans-dec-2-enoyl-ACP:NAD+ oxidoreductase (A-specific) (rxn05441_c0), EC 1.3.1.0
   NADH + H+ + 9-methyl-trans-dec-2-enoyl-ACP => NAD + 9-methyl-decanoyl-ACP  (cytosol)

139. 9-methyl-decanoyl-ACP:malonyl-[acyl-carrier-protein] C-acyltransferase (decarboxylating) (rxn05396_c0), EC 2.3.1.0
   Malonyl-acyl-carrierprotein- + 9-methyl-decanoyl-ACP => CO2 + ACP + 11-methyl-3-oxo-dodecanoyl-ACP  (cytosol)

140. 11-methyl-3-oxo-dodecanoyl-ACP:NADP+ oxidoreductase (rxn05397_c0), EC 1.1.1.0
   NADPH + H+ + 11-methyl-3-oxo-dodecanoyl-ACP <=> NADP + 11-methyl-3-hydroxy-dodecanoyl-ACP  (cytosol)
   Genes: OLSU_RS05115 and OLSU_RS07075 and OLSU_RS00910

141. 11-methyl-3-hydroxy-dodecanoyl-ACP hydro-lyase (rxn05398_c0), EC 4.2.1.0
   11-methyl-3-hydroxy-dodecanoyl-ACP => H2O + 11-methyl-trans-dodec-2-enoyl-ACP  (cytosol)

142. 11-methyl-trans-dodec-2-enoyl-ACP:NAD+ oxidoreductase (A-specific) (rxn05442_c0), EC 1.3.1.0
   NADH + H+ + 11-methyl-trans-dodec-2-enoyl-ACP => NAD + 11-methyl-dodecanoyl-ACP  (cytosol)

143. 11-methyl-dodecanoyl-ACP:malonyl-[acyl-carrier-protein] C-acyltransferase (decarboxylating) (rxn05400_c0), EC 2.3.1.0
   Malonyl-acyl-carrierprotein- + 11-methyl-dodecanoyl-ACP => CO2 + ACP + 13-methyl-3-oxo-tetra-decanoyl-ACP  (cytosol)

144. 13-methyl-3-oxo-tetra-decanoyl-ACP:NADP+ oxidoreductase (rxn05401_c0), EC 1.1.1.0
   NADPH + H+ + 13-methyl-3-oxo-tetra-decanoyl-ACP <=> NADP + 13-methyl-3-hydroxy-tetra-decanoyl-ACP  (cytosol)
   Genes: OLSU_RS05115 and OLSU_RS07075 and OLSU_RS00910

145. 13-methyl-3-hydroxy-tetra-decanoyl-ACP hydro-lyase (rxn05402_c0), EC 4.2.1.0
   13-methyl-3-hydroxy-tetra-decanoyl-ACP => H2O + 13-methyl-trans-tetra-dec-2-enoyl-ACP  (cytosol)

146. 13-methyl-trans-tetra-dec-2-enoyl-ACP:NAD+ oxidoreductase (A-specific) (rxn05443_c0), EC 1.3.1.0
   NADH + H+ + 13-methyl-trans-tetra-dec-2-enoyl-ACP => NAD + 13-methyl-tetra-decanoyl-ACP  (cytosol)

147. 13-methyl-tetra-decanoyl-ACP:malonyl-[acyl-carrier-protein] C-acyltransferase (decarboxylating) (rxn05404_c0), EC 2.3.1.0
   Malonyl-acyl-carrierprotein- + 13-methyl-tetra-decanoyl-ACP => CO2 + ACP + 15-methyl-3-oxo-hexa-decanoyl-ACP  (cytosol)

148. 15-methyl-3-oxo-hexa-decanoyl-ACP:NADP+ oxidoreductase (rxn05405_c0), EC 1.1.1.0
   NADPH + H+ + 15-methyl-3-oxo-hexa-decanoyl-ACP <=> NADP + 15-methyl-3-hydroxy-hexa-decanoyl-ACP  (cytosol)
   Genes: OLSU_RS05115 and OLSU_RS07075 and OLSU_RS00910

149. 15-methyl-3-hydroxy-hexa-decanoyl-ACP hydro-lyase (rxn05406_c0), EC 4.2.1.0
   15-methyl-3-hydroxy-hexa-decanoyl-ACP => H2O + 15-methyl-trans-hexa-dec-2-enoyl-ACP  (cytosol)

150. 15-methyl-trans-hexa-dec-2-enoyl-ACP:NAD+ oxidoreductase (A-specific) (rxn05444_c0), EC 1.3.1.0
   NADH + H+ + 15-methyl-trans-hexa-dec-2-enoyl-ACP => NAD + 15-methyl-hexa-decanoyl-ACP  (cytosol)

151. 15-methyl-hexa-decanoyl-ACP:[acyl-carrier-protein] transferase (rxn05454_c0), EC 2.3.1.0
   CoA + 2 H+ + 15-methyl-hexa-decanoyl-ACP => fa11coa + ACP  (cytosol)

152. 4-methyl-3-oxo-hexanoyl-ACP:NADP+ oxidoreductase (rxn05360_c0), EC 1.1.1.0
   NADPH + H+ + 4-methyl-3-oxo-hexanoyl-ACP <=> NADP + 4-methyl-3-hydroxy-hexanoyl-ACP  (cytosol)
   Genes: OLSU_RS05115 and OLSU_RS07075 and OLSU_RS00910

153. 4-methyl-3-hydroxy-hexanoyl-ACP hydro-lyase (rxn05361_c0), EC 4.2.1.0
   4-methyl-3-hydroxy-hexanoyl-ACP => H2O + 4-methyl-trans-hex-2-enoyl-ACP  (cytosol)

154. 4-methyl-trans-hex-2-enoyl-ACP:NAD+ oxidoreductase (A-specific) (rxn05433_c0), EC 1.3.1.0
   NADH + H+ + 4-methyl-trans-hex-2-enoyl-ACP => NAD + 4-methyl-hexanoyl-ACP  (cytosol)

155. 4-methyl-hexanoyl-ACP:malonyl-[acyl-carrier-protein] C-acyltransferase (decarboxylating) (rxn05363_c0), EC 2.3.1.0
   Malonyl-acyl-carrierprotein- + 4-methyl-hexanoyl-ACP => CO2 + ACP + 6-methyl-3-oxo-octanoyl-ACP  (cytosol)

156. 6-methyl-3-oxo-octanoyl-ACP:NADP+ oxidoreductase (rxn05364_c0), EC 1.1.1.0
   NADPH + H+ + 6-methyl-3-oxo-octanoyl-ACP <=> NADP + 6-methyl-3-hydroxy-octanoyl-ACP  (cytosol)
   Genes: OLSU_RS05115 and OLSU_RS07075 and OLSU_RS00910

157. 6-methyl-3-hydroxy-octanoyl-ACP hydro-lyase (rxn05365_c0), EC 4.2.1.0
   6-methyl-3-hydroxy-octanoyl-ACP => H2O + 6-methyl-trans-oct-2-enoyl-ACP  (cytosol)

158. 6-methyl-trans-oct-2-enoyl-ACP:NAD+ oxidoreductase (A-specific) (rxn05434_c0), EC 1.3.1.0
   NADH + H+ + 6-methyl-trans-oct-2-enoyl-ACP => NAD + 6-methyl-octanoyl-ACP  (cytosol)

159. 6-methyl-octanoyl-ACP:malonyl-[acyl-carrier-protein] C-acyltransferase (decarboxylating) (rxn05367_c0), EC 2.3.1.0
   Malonyl-acyl-carrierprotein- + 6-methyl-octanoyl-ACP => CO2 + ACP + 8-methyl-3-oxo-decanoyl-ACP  (cytosol)

160. 8-methyl-3-oxo-decanoyl-ACP:NADP+ oxidoreductase (rxn05368_c0), EC 1.1.1.0
   NADPH + H+ + 8-methyl-3-oxo-decanoyl-ACP <=> NADP + 8-methyl-3-hydroxy-decanoyl-ACP  (cytosol)
   Genes: OLSU_RS05115 and OLSU_RS07075 and OLSU_RS00910

161. 8-methyl-3-hydroxy-decanoyl-ACP hydro-lyase (rxn05369_c0), EC 4.2.1.0
   8-methyl-3-hydroxy-decanoyl-ACP => H2O + 8-methyl-trans-dec-2-enoyl-ACP  (cytosol)

162. 8-methyl-trans-dec-2-enoyl-ACP:NAD+ oxidoreductase (A-specific) (rxn05435_c0), EC 1.3.1.0
   NADH + H+ + 8-methyl-trans-dec-2-enoyl-ACP => NAD + 8-methyl-decanoyl-ACP  (cytosol)

163. 8-methyl-decanoyl-ACP:malonyl-[acyl-carrier-protein] C-acyltransferase (decarboxylating) (rxn05371_c0), EC 2.3.1.0
   Malonyl-acyl-carrierprotein- + 8-methyl-decanoyl-ACP => CO2 + ACP + 10-methyl-3-oxo-dodecanoyl-ACP  (cytosol)

164. 10-methyl-3-oxo-dodecanoyl-ACP:NADP+ oxidoreductase (rxn05372_c0), EC 1.1.1.0
   NADPH + H+ + 10-methyl-3-oxo-dodecanoyl-ACP <=> NADP + 10-methyl-3-hydroxy-dodecanoyl-ACP  (cytosol)
   Genes: OLSU_RS05115 and OLSU_RS07075 and OLSU_RS00910

165. 10-methyl-3-hydroxy-dodecanoyl-ACP hydro-lyase (rxn05373_c0), EC 4.2.1.0
   10-methyl-3-hydroxy-dodecanoyl-ACP => H2O + 10-methyl-trans-dodec-2-enoyl-ACP  (cytosol)

166. 10-methyl-trans-dodec-2-enoyl-ACP:NAD+ oxidoreductase (A-specific) (rxn05436_c0), EC 1.3.1.0
   NADH + H+ + 10-methyl-trans-dodec-2-enoyl-ACP => NAD + 10-methyl-dodecanoyl-ACP  (cytosol)

167. 10-methyl-dodecanoyl-ACP:malonyl-[acyl-carrier-protein] C-acyltransferase (decarboxylating) (rxn05375_c0), EC 2.3.1.0
   Malonyl-acyl-carrierprotein- + 10-methyl-dodecanoyl-ACP => CO2 + ACP + 12-methyl-3-oxo-tetra-decanoyl-ACP  (cytosol)

168. 12-methyl-3-oxo-tetra-decanoyl-ACP:NADP+ oxidoreductase (rxn05376_c0), EC 1.1.1.0
   NADPH + H+ + 12-methyl-3-oxo-tetra-decanoyl-ACP <=> NADP + 12-methyl-3-hydroxy-tetra-decanoyl-ACP  (cytosol)
   Genes: OLSU_RS05115 and OLSU_RS07075 and OLSU_RS00910

169. 12-methyl-3-hydroxy-tetra-decanoyl-ACP hydro-lyase (rxn05377_c0), EC 4.2.1.0
   12-methyl-3-hydroxy-tetra-decanoyl-ACP => H2O + 12-methyl-trans-tetra-dec-2-enoyl-ACP  (cytosol)

170. 12-methyl-trans-tetra-dec-2-enoyl-ACP:NAD+ oxidoreductase (A-specific) (rxn05437_c0), EC 1.3.1.0
   NADH + H+ + 12-methyl-trans-tetra-dec-2-enoyl-ACP => NAD + 12-methyl-tetra-decanoyl-ACP  (cytosol)

171. 12-methyl-tetra-decanoyl-ACP:malonyl-[acyl-carrier-protein] C-acyltransferase (decarboxylating) (rxn05379_c0), EC 2.3.1.0
   Malonyl-acyl-carrierprotein- + 12-methyl-tetra-decanoyl-ACP => CO2 + ACP + 14-methyl-3-oxo-hexa-decanoyl-ACP  (cytosol)

172. 14-methyl-3-oxo-hexa-decanoyl-ACP:NADP+ oxidoreductase (rxn05380_c0), EC 1.1.1.0
   NADPH + H+ + 14-methyl-3-oxo-hexa-decanoyl-ACP <=> NADP + 14-methyl-3-hydroxy-hexa-decanoyl-ACP  (cytosol)
   Genes: OLSU_RS05115 and OLSU_RS07075 and OLSU_RS00910

173. 14-methyl-3-hydroxy-hexa-decanoyl-ACP hydro-lyase (rxn05381_c0), EC 4.2.1.0
   14-methyl-3-hydroxy-hexa-decanoyl-ACP => H2O + 14-methyl-trans-hexa-dec-2-enoyl-ACP  (cytosol)

174. 14-methyl-trans-hexa-dec-2-enoyl-ACP:NAD+ oxidoreductase (A-specific) (rxn05438_c0), EC 1.3.1.0
   NADH + H+ + 14-methyl-trans-hexa-dec-2-enoyl-ACP => NAD + 14-methyl-hexa-decanoyl-ACP  (cytosol)

175. 14-methyl-hexa-decanoyl-ACP:[acyl-carrier-protein] transferase (rxn05452_c0), EC 2.3.1.0
   CoA + 2 H+ + 14-methyl-hexa-decanoyl-ACP => fa12coa + ACP  (cytosol)

176. 2-octaprenyl-6-methoxyphenol hydroxylase (rxn12224_c0)
   O2 + 2-Octaprenyl-6-methoxyphenol => H2O + 2-Octaprenyl-6-methoxy-1,4-benzoquinone  (cytosol)

177. rxn12008 (rxn12008_c0), EC 2.5.1.-
   Isopentenyldiphosphate + all-trans-Heptaprenyl diphosphate => PPi + H+ + Farnesylfarnesylgeraniol  (cytosol)
   KEGG R05611

178. Methyltransferase (rxn11944_c0), EC 2.1.1.-
   S-Adenosyl-homocysteine + H+ + 5-Methyltetrahydropteroyltri-L-glutamate => S-Adenosyl-L-methionine + Tetrahydropteroyltri-L-glutamate  (cytosol)

179. Spermidine synthase (rxn13085_c0)
   S-Adenosyl-L-methionine + Putrescine => CO2 + 5-Methylthioadenosine + Spermidine  (cytosol)

180. S-Adenosyl-L-methionine hydrolase (rxn00125_c0), EC 3.3.1.2
   H+ + 5-Methylthioadenosine + L-Homoserine => H2O + S-Adenosyl-L-methionine  (cytosol)
   KEGG R00175

181. 5-methyltetrahydropteroyltri-l-glutamate synthesis (rxn12215_c0)
   NADH + L-Serine + H+ + Tetrahydropteroyltri-L-glutamate => H2O + NAD + Glycine + 5-Methyltetrahydropteroyltri-L-glutamate  (cytosol)